One subsystem of H. lacustris strain nies (asaldivar93/haematococcus_lacustris), a genome-scale metabolic model of an organism or community that the file does not name: 6 reactions and 11 genes.
The model file names no subsystems; reactions are grouped by the subsystem or pathway that their identifiers have in BiGG, VMH, KEGG or MetaCyc, so a group may be only a fragment of its pathway.

reaction | equation | compartment | EC | gene rule | PMID
nitrate reductase (NADH) | H+ + NADH + nitrate → H2O + NAD(+) + nitrite | cytoplasm | 1.6.6.1, 1.7.1.1, 1.7.1.2 | KAJ9531209.1 | -
glutamate synthase (NADPH) | 2-oxoglutarate + L-glutamine + H+ + NADPH → 2 L-glutamate + NADP(+) | chloroplast | 1.4.1.13 | (GFH16696.1 and GFH16697.1 and GFH16699.1 and GFH32946.1) or GFH12496.1 or GFH16698.1 | -
allophanate hydrolase | urea-1-carboxylate + 3 H+ + H2O → 2 CO2 + 2 NH4(+) | cytoplasm | 3.5.1.54 | KAJ9517751.1 | -
Ammonia:ferredoxin oxidoreductase | 6 a reduced ferredoxin [iron-sulfur] cluster + 8 H+ + nitrite → 6 an oxidized ferredoxin [iron-sulfur] cluster + 2 H2O + NH4(+) | chloroplast | 1.7.7.1 | KAJ9515907.1 | -
carbamoyl-phosphate synthase (ammonia) | 2 ATP + CO2 + H2O + NH4(+) → 2 ADP + carbamoyl phosphate + 3 H+ + phosphate | chloroplast | 6.3.4.16, 6.3.5.5 | KAJ9522284.1 | -
nitrite reductase (NO-forming) | Ferrocytochrome + 2 H+ + nitrite → Ferricytochrome c + H2O + nitric oxide | chloroplast | - | KAJ9517338.1 | -

Genes: KAJ9522284.1, KAJ9531209.1, GFH16696.1, GFH16697.1, GFH16699.1, GFH32946.1, GFH12496.1, GFH16698.1, KAJ9517751.1, KAJ9515907.1, KAJ9517338.1

Subsystem: Nitrogen metabolism